158879.11 (emmamglass/PATHGENN): Primary bile acid biosynthesis
Organism: Staphylococcus aureus subsp. aureus N315
4 reactions and 1 gene.
The model file names no subsystems; reactions are grouped by the subsystem or pathway that their identifiers have in BiGG, VMH, KEGG or MetaCyc, so a group may be only a fragment of its pathway.
Gene identifiers with a prefix, such as cbb:CLD_2374, appear to be sequence matches in KEGG and can belong to other species.

1. Glycochenodeoxycholate amidohydrolase, EC 3.5.1.24
   Glycochenodeoxycholate + H2O ⇌ Chenodiol + Glycine  (cytosol)
   Genes: cbb:CLD_2374

2. Glycocholate amidohydrolase, EC 3.5.1.24
   Glycocholate + H2O ⇌ Cholate + Glycine  (cytosol)
   Genes: cbb:CLD_2374

3. Taurocholate amidohydrolase, EC 3.5.1.24
   Taurocholate + H2O ⇌ Taurine + Cholate  (cytosol)
   Genes: cbb:CLD_2374

4. chenodeoxycholoyltaurine amidohydrolase, EC 3.5.1.24, 3.5.1.74
   Taurochenodeoxycholate + H2O ⇌ Taurine + Chenodiol  (cytosol)
   Genes: cbb:CLD_2374